One subsystem of Sinorhizobium meliloti 1021 (ModelSEED/ProjectNotebooks), a genome-scale metabolic model of Sinorhizobium meliloti 1021: 12 reactions and 11 genes.
The model file names no subsystems; reactions are grouped by the subsystem or pathway that their identifiers have in BiGG, VMH, KEGG or MetaCyc, so a group may be only a fragment of its pathway.

reaction | equation | compartment | EC | gene rule | PMID
ATP:pyridoxal 5'-phosphotransferase | PM + ATP <=> Pyridoxamine phosphate + ADP | cytosol | 2.7.1.35 | peg_4613 | -
Pyridoxamine-5'-phosphate:oxygen oxidoreductase (deaminating) | H2O + Pyridoxamine phosphate + O2 => NH3 + Pyridoxal phosphate + H2O2 | cytosol | 1.4.3.5 | peg_2189 | -
ATP:pyridoxal 5'-phosphotransferase | Pyridoxal + ATP <=> Pyridoxal phosphate + ADP | cytosol | 2.7.1.35 | peg_4613 | -
NAD-dependent threonine 4-phosphate dehydrogenase | NAD + 4-(Phosphonooxy)-threonine <=> H+ + NADH + 2-Amino-3-oxo-4-phosphonooxybutyrate | cytosol | 1.1.1.262 | peg_4781 or peg_2444 or peg_6099 | -
rxn05116 | H+ + 2-Amino-3-oxo-4-phosphonooxybutyrate => 3-Amino-2-oxopropyl phosphate + CO2 | cytosol | - | none (spontaneous) | -
pyridoxine 5'-phosphate synthase | 3-Amino-2-oxopropyl phosphate + 1-deoxy-D-xylulose5-phosphate => 2 H2O + Pyridoxine phosphate + 2 H+ + Phosphate | cytosol | 2.6.99.2 | peg_3380 | -
ATP:pyridoxal 5'-phosphotransferase | ATP + Pyridoxol <=> ADP + Pyridoxine phosphate | cytosol | 2.7.1.-, 2.7.1.35 | peg_4613 | -
Pyridoxine 5-phosphate:oxygen oxidoreductase (deaminating) | O2 + Pyridoxine phosphate => Pyridoxal phosphate + H2O2 | cytosol | 1.4.3.5 | peg_2189 | -
D-erythrose 4-phosphate:NAD+ oxidoreductase | H2O + NAD + D-Erythrose4-phosphate <=> 4-Phosphoerythronate + 2 H+ + NADH | cytosol | 1.2.1.72 | peg_4057 | -
4-phospho-D-erythronate:NAD+ 2-oxidoreductase | 4-Phosphoerythronate + NAD <=> 2-Oxo-3-hydroxy-4-phosphobutanoate + H+ + NADH | cytosol | 1.1.1.290 | GAP | -
O-Phospho-4-hydroxy-L-threonine:2-oxoglutarate aminotransferase | 2-Oxoglutarate + 4-(Phosphonooxy)-threonine <=> L-Glutamate + 2-Oxo-3-hydroxy-4-phosphobutanoate | cytosol | 2.6.1.52 | peg_4025 | -
O-Phospho-4-hydroxy-L-threonine phospho-lyase (adding water) | H2O + 4-(Phosphonooxy)-threonine => 4-Hydroxy-L-threonine + H+ + Phosphate | cytosol | 4.2.3.1 | peg_255 or peg_2215 | -

Genes: peg_4613, peg_3380, peg_4781, peg_2444, peg_6099, peg_4057, GAP, peg_255, peg_2215, peg_4025, peg_2189

Subsystem: Vitamin B6 metabolism